One subsystem of Lactobacillus rhamnosus strain Lrh14 (Tjmoutinho/Lactobacillus), a genome-scale metabolic model of Lacticaseibacillus rhamnosus: 5 reactions and 6 genes.
The model file names no subsystems; reactions are grouped by the subsystem or pathway that their identifiers have in BiGG, VMH, KEGG or MetaCyc, so a group may be only a fragment of its pathway.

- H2O + Cys-Gly <=> Glycine + L-Cysteine in the cytosol. L-cysteinylglycine dipeptidase (EC 3.4.11.1, 3.4.11.2, 3.4.11.23), encoded by 47715_._167_._peg_._2194 or (47715_._167_._peg_._1946 or 47715_._167_._peg_._2413).
- ATP + L-Glutamate + L-Cysteine => ADP + Phosphate + H+ + gamma-Glutamylcysteine in the cytosol. L-Glutamate:L-cysteine gamma-ligase (ADP-forming) (EC 6.3.2.2), encoded by 47715_._167_._peg_._430.
- L-Glutamate + Cys-Gly => H2O + GSH in the cytosol. glutathione gamma-glutamylaminopeptidase (EC 2.3.2.2, 3.4.19.13), no gene assigned.
- H2O2 + 2 GSH => 2 H2O + Oxidized glutathione in the cytosol. Glutathione:hydrogen-peroxide oxidoreductase (EC 1.11.1.9), encoded by 47715_._167_._peg_._1099 or 47715_._167_._peg_._1099.
- 2 GSH + H2S2O3 <=> H+ + Sulfite + Oxidized glutathione + H2S in the cytosol. Thiosulfate:thiol sulfurtransferase (EC 2.8.1.3), encoded by 47715_._167_._peg_._2874.

Genes: 47715_._167_._peg_._430, 47715_._167_._peg_._2194, 47715_._167_._peg_._1946, 47715_._167_._peg_._2413, 47715_._167_._peg_._1099, 47715_._167_._peg_._2874

Subsystem: Glutathione metabolism